1203465.3 (emmamglass/ProbioticsAndWomensHealth): Galactose metabolism
Organism: Bacteroides timonensis AP1
20 reactions and 76 genes.
The model file names no subsystems; reactions are grouped by the subsystem or pathway that their identifiers have in BiGG, VMH, KEGG or MetaCyc, so a group may be only a fragment of its pathway.
Gene identifiers with a prefix, such as fcr:HYN56_01755, appear to be sequence matches in KEGG and can belong to other species.

1. 4-epimerase, EC 5.1.3.2
   UDP-glucose ⇌ UDP-galactose  (cytosol)
   Genes: fcr:HYN56_01755 or bcel:BcellWH2_00556 or thin:CRN91_03465 or bvs:BARVI_07710 or rox:BV494_19810 or bic:LMTR13_10810

2. UDP-D-galactopyranose furanomutase, EC 5.4.99.9
   UDP-galactose ⇌ UDP-D-galacto-1,4-furanose  (cytosol)
   Genes: bcel:BcellWH2_03834 or smq:SinmeB_5616

3. Lactose galactohydrolase, EC 3.2.1.108
   beta-Lactose + H2O ⇌ beta D-Galactose + ALPHA-D-GLUCOSE  (cytosol)
   Genes: sphe:GFH32_12385 or bis:DXK01_004955 or marf:CJ739_723 or fgg:FSB75_17425 or bth:BT_3340 or bis:DXK01_000325 or bcel:BcellWH2_02728 or bcel:BcellWH2_02971 or bcel:BcellWH2_02541 or bcel:BcellWH2_02841 or bcel:BcellWH2_03347 or bcel:BcellWH2_00902 or alus:STSP2_02465 or vbh:CMV30_06060 or boa:Bovatus_02544 or bcel:BcellWH2_04483 or kbs:EPA93_47350 or fln:FLA_2999 or bcel:BcellWH2_02350 or alus:STSP2_02529 or bis:DXK01_020470 or tth:TT_P0220 or bis:DXK01_001125 or bis:DXK01_020995 or lrs:PX52LOC_03356 or sus:Acid_2894 or dys:G7050_11075 or bis:DXK01_003165 or bth:BT_4050 or psn:Pedsa_3402 or bcel:BcellWH2_01162 or bis:DXK01_017405 or vbh:CMV30_05015 or pms:KNP414_06207 or pje:CRM71_14140 or gma:AciX8_2235 or pbas:SMSP2_00788 or bvu:BVU_1785 or bcel:BcellWH2_00901

4. Sucrose Alpha-Glucohydrolase, EC 3.2.1.10, 3.2.1.20, 3.2.1.26
   Sucrose + H2O ⇌ D-Fructose + ALPHA-D-GLUCOSE  (cytosol)
   Genes: rti:DC20_10835 or gwc:GWCH70_0704 or bcel:BcellWH2_02703 or hor:Hore_19090 or mas:Mahau_2677 or hba:Hbal_2466 or bis:DXK01_001815 or arb:A9P82_00655 or bth:BT_1871 or hyj:FHG12_11455 or bcel:BcellWH2_04264 or bcel:BcellWH2_01208 or bcel:BcellWH2_04823 or bsa:Bacsa_1590 or bcel:BcellWH2_05313 or coh:EAV92_23310 or bis:DXK01_004960 or bis:DXK01_005745 or hor:Hore_03670 or bcel:BcellWH2_01342

5. Stachyose Fructohydrolase, EC 3.2.1.26
   H2O + Stachyose ⇌ D-Fructose + Manninotriose  (cytosol)
   Genes: coh:EAV92_23310 or bcel:BcellWH2_01342

6. Raffinose Fructohydrolase, EC 3.2.1.26
   H2O + Melitose ⇌ D-Fructose + Melibiose  (cytosol)
   Genes: coh:EAV92_23310 or bcel:BcellWH2_01342

7. Melibiose Galactohydrolase, EC 3.2.1.22
   Melibiose + H2O ⇌ alpha-D-Galactose + ALPHA-D-GLUCOSE  (cytosol)
   Genes: bcel:BcellWH2_01331 or bcel:BcellWH2_00425 or rdp:RD2015_1133 or bis:DXK01_020555 or bcel:BcellWH2_02847

8. R06070, EC 3.2.1.-, 3.2.1.22
   Melitose + H2O ⇌ Sucrose + alpha-D-Galactose  (cytosol)
   Genes: bcel:BcellWH2_01331 or bcel:BcellWH2_00425 or rdp:RD2015_1133 or bis:DXK01_020555 or bcel:BcellWH2_02847

9. R03634, EC 3.2.1.22
   Stachyose + H2O ⇌ Melitose + alpha-D-Galactose  (cytosol)
   Genes: bcel:BcellWH2_01331 or bcel:BcellWH2_00425 or rdp:RD2015_1133 or bis:DXK01_020555 or bcel:BcellWH2_02847

10. Manninotriose Galactohydrolase, EC 3.2.1.22
   Manninotriose + H2O ⇌ Galactose + Melibiose  (cytosol)
   Genes: bcel:BcellWH2_01331 or bcel:BcellWH2_00425 or rdp:RD2015_1133 or bis:DXK01_020555 or bcel:BcellWH2_02847

11. Galactose Oxidase, EC 1.1.3.9
   H2O + O2 + Galactose → D-Galactonate + H2O2 + H+  (cytosol)
   Genes: svt:SVTN_32435

12. Galactosylglycerol Galactohydrolase, EC 3.2.1.22
   Galactosylglycerol + H2O ⇌ Glycerol + Galactose  (cytosol)
   Genes: bcel:BcellWH2_01331 or bcel:BcellWH2_00425 or rdp:RD2015_1133 or bis:DXK01_020555 or bcel:BcellWH2_02847

13. Melibiitol Galactohydrolase, EC 3.2.1.22
   Melibiitol + H2O ⇌ Sorbitol + Galactose  (cytosol)
   Genes: bcel:BcellWH2_01331 or bcel:BcellWH2_00425 or rdp:RD2015_1133 or bis:DXK01_020555 or bcel:BcellWH2_02847

14. Epimelibiose Galactohydrolase, EC 3.2.1.22
   Epimelibiose + H2O ⇌ D-Mannose + Galactose  (cytosol)
   Genes: bcel:BcellWH2_01331 or bcel:BcellWH2_00425 or rdp:RD2015_1133 or bis:DXK01_020555 or bcel:BcellWH2_02847

15. 3-O-Alpha-D-Galactosyl-1D-Myo-Inositol Galactohydrolase, EC 3.2.1.22
   Galactinol + H2O ⇌ Galactose + L-Inositol  (cytosol)
   Genes: bcel:BcellWH2_01331 or bcel:BcellWH2_00425 or rdp:RD2015_1133 or bis:DXK01_020555 or bcel:BcellWH2_02847

16. ATP:D-galactose 1-phosphotransferase, EC 2.7.1.6
   ATP + Galactose ⇌ D-Galactose 1-phosphate + ADP + H+  (cytosol)
   Genes: bis:DXK01_019285

17. ATP:D-tagatose-6-phosphate 1-phosphotransferase, EC 2.7.1.11, 2.7.1.144, 2.7.1.56
   D-Tagatose 6-phosphate + ATP ⇌ D-Tagatose 1,6-biphosphate + ADP + H+  (cytosol)
   Genes: bcel:BcellWH2_02479 or bis:DXK01_022170

18. CTP:D-Tagatose 6-phosphate 1-phosphotransferase, EC 2.7.1.11
   CTP + D-Tagatose 6-phosphate ⇌ H+ + CDP + D-Tagatose 1,6-biphosphate  (cytosol)
   Genes: bis:DXK01_022170

19. ITP:D-Tagatose 6-phosphate 1-phosphotransferase, EC 2.7.1.11
   ITP + D-Tagatose 6-phosphate ⇌ H+ + IDP + D-Tagatose 1,6-biphosphate  (cytosol)
   Genes: bis:DXK01_022170

20. UTP:D-Tagatose 6-phosphate 1-phosphotransferase, EC 2.7.1.11
   UTP + D-Tagatose 6-phosphate ⇌ UDP + H+ + D-Tagatose 1,6-biphosphate  (cytosol)
   Genes: bis:DXK01_022170

Genes: rti:DC20_10835, gwc:GWCH70_0704, bcel:BcellWH2_02703, hor:Hore_19090, mas:Mahau_2677, hba:Hbal_2466, bis:DXK01_001815, arb:A9P82_00655, bth:BT_1871, hyj:FHG12_11455, bcel:BcellWH2_04264, bcel:BcellWH2_01208, bcel:BcellWH2_04823, bsa:Bacsa_1590, bcel:BcellWH2_05313, coh:EAV92_23310, bis:DXK01_004960, bis:DXK01_005745, hor:Hore_03670, bcel:BcellWH2_01342, fcr:HYN56_01755, bcel:BcellWH2_00556, thin:CRN91_03465, bvs:BARVI_07710, rox:BV494_19810, bic:LMTR13_10810, sphe:GFH32_12385, bis:DXK01_004955, marf:CJ739_723, fgg:FSB75_17425, bth:BT_3340, bis:DXK01_000325, bcel:BcellWH2_02728, bcel:BcellWH2_02971, bcel:BcellWH2_02541, bcel:BcellWH2_02841, bcel:BcellWH2_03347, bcel:BcellWH2_00902, alus:STSP2_02465, vbh:CMV30_06060, boa:Bovatus_02544, bcel:BcellWH2_04483, kbs:EPA93_47350, fln:FLA_2999, bcel:BcellWH2_02350, alus:STSP2_02529, bis:DXK01_020470, tth:TT_P0220, bis:DXK01_001125, bis:DXK01_020995, lrs:PX52LOC_03356, sus:Acid_2894, dys:G7050_11075, bis:DXK01_003165, bth:BT_4050, psn:Pedsa_3402, bcel:BcellWH2_01162, bis:DXK01_017405, vbh:CMV30_05015, pms:KNP414_06207, pje:CRM71_14140, gma:AciX8_2235, pbas:SMSP2_00788, bvu:BVU_1785, bcel:BcellWH2_00901, svt:SVTN_32435, bcel:BcellWH2_01331, bcel:BcellWH2_00425, rdp:RD2015_1133, bis:DXK01_020555, bcel:BcellWH2_02847, bcel:BcellWH2_02479, bis:DXK01_022170, bcel:BcellWH2_03834, smq:SinmeB_5616, bis:DXK01_019285